Path2Models BMID000000141743: Steroid hormone biosynthesis
Organism: Klebsiella oxytoca (strain ATCC 8724 / DSM 4798 / JCM 20051 / NBRC 3318 / NRRL B-199 / KCTC 1686)
6 reactions and 1 gene.
The model assigns no subsystems; reactions are grouped by the KEGG pathway of their KEGG reaction, so a group may be only a fragment of its pathway. Arrows are two-way because the pipeline did not curate directions.

- H2O + an oxidized flavoprotein + 17beta-estradiol + formate <-> a reduced flavoprotein + 19-oxo-testosterone + dioxygen in the intracellular. 19-oxotestosterone,reduced-flavoprotein:oxygen oxidoreductase (aromatizing, formate-forming) (EC 1.14.14.1), encoded by MetaCyc_GH6O_3409_MONOMER.
- H2O + an oxidized flavoprotein + 19-hydroxytestosterone <-> a reduced flavoprotein + testosterone + dioxygen in the intracellular. testosterone,reduced-flavoprotein:oxygen 19-oxidoreductase (EC 1.14.14.1), encoded by MetaCyc_GH6O_3409_MONOMER.
- H2O + an oxidized flavoprotein + 19-hydroxyandrost-4-ene-3,17-dione <-> a reduced flavoprotein + androstenedione + dioxygen in the intracellular. androstenedione,reduced-flavoprotein:oxygen 19-oxidoreductase (EC 1.14.14.1), encoded by MetaCyc_GH6O_3409_MONOMER.
- 2 H2O + an oxidized flavoprotein + 19-oxo-testosterone <-> a reduced flavoprotein + 19-hydroxytestosterone + dioxygen in the intracellular. 19-hydroxytestosterone,reduced-flavoprotein:oxygen 19-oxidoreductase (EC 1.14.14.1), encoded by MetaCyc_GH6O_3409_MONOMER.
- 2 H2O + an oxidized flavoprotein + 3,17-dioxoandrost-4-en-19-al <-> a reduced flavoprotein + dioxygen + 19-hydroxyandrost-4-ene-3,17-dione in the intracellular. 19-hydroxyandrostenedione,reduced-flavoprotein:oxygen 19-oxidoreductase (EC 1.14.14.1), encoded by MetaCyc_GH6O_3409_MONOMER.
- H2O + an oxidized flavoprotein + estrone + formate <-> a reduced flavoprotein + 3,17-dioxoandrost-4-en-19-al + dioxygen in the intracellular. 19-oxoandrostenedione,reduced-flavoprotein:oxygen oxidoreductase (aromatizing, formate-forming) (EC 1.14.14.1), encoded by MetaCyc_GH6O_3409_MONOMER.